One subsystem of BiGGr 562_48252, a genome-scale metabolic model of Escherichia coli (genome 562.48252): 8 reactions and 12 genes.
The model file names no subsystems; reactions are grouped by the subsystem or pathway that their identifiers have in BiGG, VMH, KEGG or MetaCyc, so a group may be only a fragment of its pathway.

1. alanine racemase, EC 5.1.1.1
   L-alanine <-> D-alanine  (cytosol)
   Genes: JPFDGIID_02784 or JPFDGIID_04325

2. L-alanine transaminase, EC 2.6.1.2
   2-oxoglutarate(2-) + L-alanine <-> L-glutamate(1-) + pyruvate  (cytosol)
   Genes: JPFDGIID_01533 or JPFDGIID_01396

3. aspartate transaminase, EC 2.6.1.1
   2-oxoglutarate(2-) + L-aspartate(1-) <-> L-glutamate(1-) + oxaloacetate(2-)  (cytosol)
   Genes: JPFDGIID_03014 or JPFDGIID_04324

4. L-asparaginase, EC 3.5.1.1, 3.5.1.38, 3.5.5.4
   L-asparagine + water -> L-aspartate(1-) + ammonium  (periplasm)
   Genes: JPFDGIID_01877

5. L-aspartase, EC 4.3.1.1
   L-aspartate(1-) -> fumarate(2-) + ammonium  (cytosol)
   Genes: JPFDGIID_04241

6. L-asparaginase, EC 3.5.1.1, 3.5.1.38, 3.5.5.4
   L-asparagine + water -> L-aspartate(1-) + ammonium  (cytosol)
   Genes: JPFDGIID_02125 or JPFDGIID_03115

7. asparagine synthetase, EC 6.3.1.1, 6.3.5.4
   L-aspartate(1-) + ATP(4-) + ammonium -> adenosine 5'-monophosphate(2-) + L-asparagine + hydron + diphosphate(3-)  (cytosol)
   Genes: JPFDGIID_04708 or JPFDGIID_03278

8. asparagine synthase (glutamine-hydrolysing), EC 6.3.5.4
   L-aspartate(1-) + ATP(4-) + L-glutamine + water -> adenosine 5'-monophosphate(2-) + L-asparagine + L-glutamate(1-) + hydron + diphosphate(3-)  (cytosol)
   Genes: JPFDGIID_03278

Subsystem: Alanine and Aspartate Metabolism